Lactobacillus plantarum strain NRCC1 (Tjmoutinho/Lactobacillus): Cysteine and methionine metabolism
Organism: Lactiplantibacillus plantarum
17 reactions and 18 genes.
The model file names no subsystems; reactions are grouped by the subsystem or pathway that their identifiers have in BiGG, VMH, KEGG or MetaCyc, so a group may be only a fragment of its pathway.

1. acetyl-CoA:L-serine O-acetyltransferase, EC 2.3.1.30
   Acetyl-CoA + L-Serine => CoA + O-Acetyl-L-serine  (cytosol)
   Genes: 1590_._263_._peg_._221

2. Methylthioadenosine methylthioribohydrolase, EC 3.2.2.16, 3.2.2.9
   H2O + 5-Methylthioadenosine <=> Adenine + 5-Methylthio-D-ribose  (cytosol)
   Genes: 1590_._263_._peg_._1795 and 1590_._263_._peg_._1795

3. S-Adenosyl-L-homocysteine homocysteinylribohydrolase, EC 3.2.2.9
   H2O + S-Adenosyl-homocysteine <=> Adenine + S-Ribosylhomocysteine  (cytosol)
   Genes: 1590_._263_._peg_._1795 and 1590_._263_._peg_._1795

4. L-Cysteine hydrogen-sulfide-lyase (deaminating; pyruvate-forming), EC 4.1.99.1, 4.4.1.1, 4.4.1.28
   H2O + L-Cysteine => NH3 + Pyruvate + H+ + H2S  (cytosol)
   Genes: 1590_._263_._peg_._222

5. O4-succinyl-L-homoserine:hydrogen sulfide S-(3-amino-3-carboxypropyl)transferase, EC 2.5.1.-, 2.5.1.48
   H2S + O-Succinyl-L-homoserine => Succinate + Homocysteine  (cytosol)
   Genes: 1590_._263_._peg_._2054

6. S-Adenosyl-L-methionine:L-homocysteine S-methyltransferase, EC 2.1.1.10
   S-Adenosyl-L-methionine + Homocysteine => S-Adenosyl-homocysteine + L-Methionine + H+  (cytosol)
   Genes: 1590_._263_._peg_._1021

7. S-Adenosyl-L-homocysteine hydrolase, EC 3.3.1.1
   H2O + S-Adenosyl-homocysteine <=> Homocysteine + Adenosine  (cytosol)
   Genes: 1590_._263_._peg_._1340

8. 5-Methyltetrahydropteroyltri-L-glutamate:L-homocysteine S-methyltransferase, EC 2.1.1.14
   Homocysteine + 5-Methyltetrahydropteroyltri-L-glutamate <=> L-Methionine + Tetrahydropteroyltri-L-glutamate  (cytosol)
   Genes: 1590_._263_._peg_._1090 or 1590_._263_._peg_._1514

9. ATP:L-methionine S-adenosyltransferase, EC 2.5.1.6
   H2O + ATP + L-Methionine => Phosphate + PPi + S-Adenosyl-L-methionine + H+  (cytosol)
   Genes: 1590_._263_._peg_._1024

10. 2-keto-4-methylthiobutyrate transamination, EC 2.6.1.5, 2.6.1.57
   L-Glutamate + 4-methylthio 2-oxobutyrate <=> 2-Oxoglutarate + L-Methionine  (cytosol)
   Genes: 1590_._263_._peg_._302

11. O-acetyl-L-homoserine:hydrogen sulfide S-(3-amino-3-carboxypropyl)transferase, EC 2.5.1.49, 4.2.99.10
   H2S + O-Acetyl-L-homoserine => Acetate + Homocysteine  (cytosol)
   Genes: 1590_._263_._peg_._2054

12. O-Acetyl-L-homoserine succinate-lyase (adding cysteine), EC 2.5.1.48
   L-Cysteine + O-Acetyl-L-homoserine <=> Acetate + H+ + Cystathionine  (cytosol)
   Genes: 1590_._263_._peg_._2135

13. Acetyl-CoA:L-homoserine O-acetyltransferase, EC 2.3.1.31
   Acetyl-CoA + L-Homoserine <=> CoA + O-Acetyl-L-homoserine  (cytosol)
   Genes: 1590_._263_._peg_._451

14. O-acetyl-L-homoserine acetate-lyase (L-homocysteine forming)
   H2S2O3 + O-Acetyl-L-homoserine + trdrd => Acetate + H+ + Sulfite + Homocysteine + trdox  (cytosol)
   Genes: 1590_._263_._peg_._2054

15. 3-Mercaptolactate:NAD+ oxidoreductase, EC 1.1.1.27
   NAD + 3-Mercaptolactate <=> NADH + H+ + Mercaptopyruvate  (cytosol)
   Genes: 1590_._263_._peg_._1944 or 1590_._263_._peg_._310 or 1590_._263_._peg_._459 or 1590_._263_._peg_._896 or 1590_._263_._peg_._977

16. Succinyl-CoA:L-homoserine O-succinyltransferase, EC 2.3.1.46
   Succinyl-CoA + L-Homoserine => CoA + O-Succinyl-L-homoserine  (cytosol)
   Genes: 1590_._263_._peg_._2055

17. O-Succinyl-L-homoserine succinate-lyase (deaminating; 2-oxobutanoate-forming), EC 2.5.1.48, 4.3.1.-
   H2O + O-Succinyl-L-homoserine => NH3 + Succinate + H+ + 2-Oxobutyrate  (cytosol)
   Genes: 1590_._263_._peg_._2135